Microbial metabolism in diverse environments - Sphingobacterium zhuxiongii (part 1 of 2)
KEGG pathway sphe01120
Organism: Sphingobacterium zhuxiongii (Prokaryotes > Bacteria > Bacteroidota > Sphingobacterium)
Genes are placed on KEGG's reference pathway by orthology. The organism may not use every step.
Class: Pathway map

Methylcitrate cycle (module M00982, complete in this genome)
1. Oxaloacetate + Propanoyl-CoA <=> 2-Methylcitrate. 2-Methylcitrate + CoA <=> Propanoyl-CoA + Oxaloacetate + H2O (R00931, EC 2.3.3.5). Catalysed by 2-methylcitrate synthase: prpC (GFH32_08100).
2. 2-Methylcitrate <=> 2-Methyl-trans-aconitate. Reaction R11263. No gene is listed for this step.
3. 2-Methyl-trans-aconitate <=> (Z)-But-2-ene-1,2,3-tricarboxylate. Reaction R11264. No gene is listed for this step.
- Alternative to steps 2-3: 2-Methylcitrate <=> (Z)-But-2-ene-1,2,3-tricarboxylate. 2-Methylcitrate <=> (Z)-But-2-ene-1,2,3-tricarboxylate + H2O (R04424, EC 4.2.1.79). Catalysed by 2-methylcitrate dehydratase: GFH32_08095.
4. (Z)-But-2-ene-1,2,3-tricarboxylate <=> (2S,3R)-3-Hydroxybutane-1,2,3-tricarboxylate. (2S,3R)-3-Hydroxybutane-1,2,3-tricarboxylate <=> (Z)-But-2-ene-1,2,3-tricarboxylate + H2O (R04425, EC 4.2.1.99). Catalysed by aconitate hydratase A / 2-methylisocitrate dehydratase: GFH32_10820.
5. (2S,3R)-3-Hydroxybutane-1,2,3-tricarboxylate <=> Succinate. (2S,3R)-3-Hydroxybutane-1,2,3-tricarboxylate <=> Pyruvate + Succinate (R00409, EC 4.1.3.30). Catalysed by methylisocitrate lyase: prpB (GFH32_08105).
6. Succinate <=> Fumarate. Quinone + Succinate <=> Hydroquinone + Fumarate (R02164, EC 1.3.5.1). Catalysed by succinate dehydrogenase flavoprotein subunit: sdhA (GFH32_15035); succinate dehydrogenase iron-sulfur subunit: GFH32_15040; succinate dehydrogenase cytochrome b subunit: GFH32_15030.
7. Fumarate <=> (S)-Malate. (S)-Malate <=> Fumarate + H2O (R01082, EC 4.2.1.2). Catalysed by fumarate hydratase, class II: fumC (GFH32_15680).
8. (S)-Malate <=> Oxaloacetate. (S)-Malate + NAD+ <=> Oxaloacetate + NADH + H+ (R00342, EC 1.1.1.37). Catalysed by malate dehydrogenase: GFH32_12690. Alternatively: (S)-Malate + Quinone <=> Oxaloacetate + Hydroquinone (R00361, EC 1.1.5.4). Catalysed by malate dehydrogenase (quinone): GFH32_06770.

Pentose phosphate pathway, non-oxidative phase, fructose-6P => ribose-5P (module M00007, complete in this genome)
1. D-Fructose 6-phosphate + D-Glyceraldehyde 3-phosphate <=> D-Erythrose 4-phosphate + D-Xylulose 5-phosphate (R01067, EC 2.2.1.1). Catalysed by transketolase: GFH32_13990, GFH32_13995.
2. D-Erythrose 4-phosphate + D-Fructose 6-phosphate <=> Sedoheptulose 7-phosphate + D-Glyceraldehyde 3-phosphate. Sedoheptulose 7-phosphate + D-Glyceraldehyde 3-phosphate <=> D-Erythrose 4-phosphate + D-Fructose 6-phosphate (R08575, EC 2.2.1.2). Catalysed by transaldolase: fsa (GFH32_12705).
3. Sedoheptulose 7-phosphate + D-Glyceraldehyde 3-phosphate <=> D-Ribose 5-phosphate + D-Xylulose 5-phosphate (R01641, EC 2.2.1.1). Catalysed by transketolase: GFH32_13990, GFH32_13995.
4. D-Xylulose 5-phosphate <=> D-Ribulose 5-phosphate. D-Ribulose 5-phosphate <=> D-Xylulose 5-phosphate (R01529, EC 5.1.3.1). Catalysed by ribulose-phosphate 3-epimerase: GFH32_10825.
5. D-Ribulose 5-phosphate <=> D-Ribose 5-phosphate. D-Ribose 5-phosphate <=> D-Ribulose 5-phosphate (R01056, EC 5.3.1.6). Catalysed by ribose 5-phosphate isomerase B: rpiB (GFH32_03430).

Galacturonate degradation, bacteria, galacturonate => pyruvate + glyceraldehyde-3P (module M00631, complete in this genome)
1. D-Galacturonate <=> D-Tagaturonate (R01983, EC 5.3.1.12). Catalysed by glucuronate isomerase: uxaC (GFH32_01080), uxaC (GFH32_12080).
2. D-Tagaturonate <=> D-Altronate. D-Altronate + NAD+ <=> D-Tagaturonate + NADH + H+ (R02555, EC 1.1.1.58). Catalysed by tagaturonate reductase: GFH32_12090.
3. D-Altronate <=> 2-Dehydro-3-deoxy-D-gluconate. D-Altronate <=> 2-Dehydro-3-deoxy-D-gluconate + H2O (R01540, EC 4.2.1.7). Catalysed by altronate hydrolase: GFH32_05855, GFH32_12085; altronate dehydratase large subunit: GFH32_14240.
4. 2-Dehydro-3-deoxy-D-gluconate <=> 2-Dehydro-3-deoxy-6-phospho-D-gluconate. ATP + 2-Dehydro-3-deoxy-D-gluconate <=> ADP + 2-Dehydro-3-deoxy-6-phospho-D-gluconate (R01541, EC 2.7.1.45). Catalysed by 2-dehydro-3-deoxygluconokinase: GFH32_03630.
5. 2-Dehydro-3-deoxy-6-phospho-D-gluconate <=> Pyruvate + D-Glyceraldehyde 3-phosphate. 2-Dehydro-3-deoxy-6-phospho-D-gluconate <=> D-Glyceraldehyde 3-phosphate + Pyruvate (R05605, EC 4.1.2.14). Catalysed by 2-dehydro-3-deoxyphosphogluconate aldolase / (4S)-4-hydroxy-2-oxoglutarate aldolase: GFH32_03625.

Reductive pentose phosphate cycle (Calvin cycle) (module M00165, partly present)
1. CO2 + D-Ribulose 1,5-bisphosphate <=> 3-Phospho-D-glycerate. Reaction R00024. No gene is listed for this step.
2. 3-Phospho-D-glycerate <=> 3-Phospho-D-glyceroyl phosphate. ATP + 3-Phospho-D-glycerate <=> ADP + 3-Phospho-D-glyceroyl phosphate (R01512, EC 2.7.2.3). Catalysed by phosphoglycerate kinase: pgk (GFH32_04645).
3. 3-Phospho-D-glyceroyl phosphate <=> D-Glyceraldehyde 3-phosphate. D-Glyceraldehyde 3-phosphate + Orthophosphate + NAD+ <=> 3-Phospho-D-glyceroyl phosphate + NADH + H+ (R01061, EC 1.2.1.12). Catalysed by glyceraldehyde 3-phosphate dehydrogenase (phosphorylating): gap (GFH32_05300), gap (GFH32_05815), GFH32_16560.
4. D-Glyceraldehyde 3-phosphate <=> Glycerone phosphate (R01015, EC 5.3.1.1). Catalysed by triosephosphate isomerase (TIM): GFH32_09400.
5. D-Glyceraldehyde 3-phosphate + Glycerone phosphate <=> D-Fructose 1,6-bisphosphate. D-Fructose 1,6-bisphosphate <=> Glycerone phosphate + D-Glyceraldehyde 3-phosphate (R01068, EC 4.1.2.13). Catalysed by fructose-bisphosphate aldolase, class II: fbaA (GFH32_06960).
6. D-Fructose 1,6-bisphosphate <=> D-Fructose 6-phosphate. D-Fructose 1,6-bisphosphate + H2O <=> D-Fructose 6-phosphate + Orthophosphate (R00762, EC 3.1.3.11). Catalysed by fructose-1,6-bisphosphatase I: GFH32_11425.
7. D-Fructose 6-phosphate + D-Glyceraldehyde 3-phosphate <=> D-Erythrose 4-phosphate + D-Xylulose 5-phosphate. Reaction R01067 (GFH32_13990, GFH32_13995), as in step 1 of module M00007.
8. D-Erythrose 4-phosphate + Glycerone phosphate <=> Sedoheptulose 1,7-bisphosphate. Sedoheptulose 1,7-bisphosphate <=> Glycerone phosphate + D-Erythrose 4-phosphate (R01829, EC 4.1.2.13). Catalysed by fructose-bisphosphate aldolase, class II: fbaA.
9. From the product of step 7: D-Erythrose 4-phosphate + D-Fructose 6-phosphate <=> Sedoheptulose 7-phosphate + D-Glyceraldehyde 3-phosphate. Reaction R08575 (fsa), as in step 2 of module M00007.
10. From the product of step 8: Sedoheptulose 1,7-bisphosphate <=> Sedoheptulose 7-phosphate. Reaction R01845. No gene is listed for this step.
11. Sedoheptulose 7-phosphate + D-Glyceraldehyde 3-phosphate <=> D-Ribose 5-phosphate + D-Xylulose 5-phosphate. Reaction R01641 (GFH32_13990, GFH32_13995), as in step 3 of module M00007.
12. D-Ribose 5-phosphate <=> D-Ribulose 5-phosphate. Reaction R01056 (rpiB), as in step 5 of module M00007.
13. From the product of step 11: D-Xylulose 5-phosphate <=> D-Ribulose 5-phosphate. Reaction R01529 (GFH32_10825), as in step 4 of module M00007.
14. D-Ribulose 5-phosphate <=> D-Ribulose 1,5-bisphosphate. Reaction R01523. No gene is listed for this step.

Pentose phosphate pathway (Pentose phosphate cycle) (module M00004, partly present)
1. beta-D-Glucose 6-phosphate <=> D-Glucono-1,5-lactone 6-phosphate. Reaction R02736 or R10907. No gene is listed for this step.
2. D-Glucono-1,5-lactone 6-phosphate <=> 6-Phospho-D-gluconate. D-Glucono-1,5-lactone 6-phosphate + H2O <=> 6-Phospho-D-gluconate (R02035, EC 3.1.1.31). Catalysed by 6-phosphogluconolactonase: GFH32_02510.
3. 6-Phospho-D-gluconate <=> D-Ribulose 5-phosphate. Reaction R01528 or R10221. No gene is listed for this step.
4. D-Ribulose 5-phosphate <=> D-Xylulose 5-phosphate. Reaction R01529 (GFH32_10825), as in step 4 of module M00007.
5. From the product of step 3: D-Ribulose 5-phosphate <=> D-Ribose 5-phosphate. Reaction R01056 (rpiB), as in step 5 of module M00007.
6. D-Ribose 5-phosphate + D-Xylulose 5-phosphate <=> Sedoheptulose 7-phosphate + D-Glyceraldehyde 3-phosphate. Reaction R01641 (GFH32_13990, GFH32_13995), as in step 3 of module M00007.
7. Sedoheptulose 7-phosphate + D-Glyceraldehyde 3-phosphate <=> D-Erythrose 4-phosphate + D-Fructose 6-phosphate. Reaction R08575 (fsa), as in step 2 of module M00007.
8. D-Erythrose 4-phosphate + D-Xylulose 5-phosphate <=> D-Fructose 6-phosphate + D-Glyceraldehyde 3-phosphate. Reaction R01067 (GFH32_13990, GFH32_13995), as in step 1 of module M00007.
9. D-Fructose 6-phosphate <=> alpha-D-Glucose 6-phosphate. alpha-D-Glucose 6-phosphate <=> D-Fructose 6-phosphate (R13199, EC 5.3.1.9). Catalysed by glucose-6-phosphate isomerase: GFH32_17340.
10. alpha-D-Glucose 6-phosphate <=> beta-D-Glucose 6-phosphate (R02739, EC 5.3.1.9). Catalysed by glucose-6-phosphate isomerase: GFH32_17340.

Reductive citrate cycle (Arnon-Buchanan cycle) (module M00173, partly present)
1. Acetyl-CoA <=> Pyruvate. Reaction R01196 or R10866. No gene is listed for this step.
2. Pyruvate <=> Phosphoenolpyruvate. Reaction R00199 or R00206. No gene is listed for this step.
3. Phosphoenolpyruvate <=> Oxaloacetate. Orthophosphate + Oxaloacetate <=> H2O + Phosphoenolpyruvate + CO2 (R00345, EC 4.1.1.31). Catalysed by phosphoenolpyruvate carboxylase: GFH32_04710.
4. Oxaloacetate <=> (S)-Malate. Reaction R00342 (GFH32_12690), as in step 8 of module M00982.
5. (S)-Malate <=> Fumarate. Reaction R01082 (fumC), as in step 7 of module M00982.
6. Fumarate <=> Succinate. Reaction R02164 (sdhA, GFH32_15040, GFH32_15030), as in step 6 of module M00982.
7. Succinate <=> Succinyl-CoA. ATP + Succinate + CoA <=> ADP + Orthophosphate + Succinyl-CoA (R00405, EC 6.2.1.5). Catalysed by succinyl-CoA synthetase alpha subunit: sucD (GFH32_03995); succinyl-CoA synthetase beta subunit: sucC (GFH32_15515).
8. Succinyl-CoA <=> 2-Oxoglutarate. Reaction R01197. No gene is listed for this step.
9. 2-Oxoglutarate <=> Isocitrate. Isocitrate + NADP+ <=> 2-Oxoglutarate + CO2 + NADPH + H+ (R00267, EC 1.1.1.42). Catalysed by isocitrate dehydrogenase: GFH32_09445, GFH32_10395.
10. Isocitrate <=> cis-Aconitate. Isocitrate <=> cis-Aconitate + H2O (R01900, EC 4.2.1.3). Catalysed by aconitate hydratase: GFH32_10820.
11. cis-Aconitate <=> Citrate. Citrate <=> cis-Aconitate + H2O (R01325, EC 4.2.1.3). Catalysed by aconitate hydratase: GFH32_10820.
12. Citrate <=> (3S)-Citryl-CoA. Reaction R01322. No gene is listed for this step.
13. (3S)-Citryl-CoA <=> Oxaloacetate + Acetyl-CoA. Reaction R00354. No gene is listed for this step.

Assimilatory sulfate reduction, sulfate => H2S (module M00176, partly present)
1. Sulfate <=> Adenylyl sulfate. ATP + Sulfate <=> Diphosphate + Adenylyl sulfate (R00529, EC 2.7.7.4). Catalysed by sulfate adenylyltransferase subunit 1: GFH32_09770; sulfate adenylyltransferase subunit 2: cysD (GFH32_09775).
2. Adenylyl sulfate <=> 3'-Phosphoadenylyl sulfate. Reaction R00509. No gene is listed for this step.
3. 3'-Phosphoadenylyl sulfate <=> Sulfite. Thioredoxin + 3'-Phosphoadenylyl sulfate <=> Thioredoxin disulfide + Sulfite + Adenosine 3',5'-bisphosphate (R02021, EC 1.8.4.8). Catalysed by phosphoadenosine phosphosulfate reductase: GFH32_09780.
4. Sulfite <=> Hydrogen sulfide. Hydrogen sulfide + 3 NADP+ + 3 H2O <=> Sulfite + 3 NADPH + 3 H+ (R00858, EC 1.8.1.2). Catalysed by sulfite reductase (NADPH) flavoprotein alpha-component: GFH32_11855. Alternatively: Hydrogen sulfide + 6 Oxidized ferredoxin + 3 H2O <=> Sulfite + 6 Reduced ferredoxin + 6 H+ (R00859, EC 1.8.7.1). Catalysed by sulfite reductase (ferredoxin): GFH32_09795.

Further reactions
- Acetyl-CoA <=> Malonyl-CoA. ATP + Acetyl-CoA + HCO3- <=> ADP + Orthophosphate + Malonyl-CoA (R00742, EC 6.4.1.2). Catalysed by acetyl-CoA carboxylase, biotin carboxylase subunit: accC (GFH32_03440); acetyl-CoA carboxylase carboxyl transferase subunit alpha: GFH32_10375; acetyl-CoA carboxylase carboxyl transferase subunit beta: GFH32_02435; acetyl-CoA carboxylase biotin carboxyl carrier protein: accB (GFH32_03445).
- 3-Hydroxypropionyl-CoA <=> Propenoyl-CoA. 3-Hydroxypropionyl-CoA <=> Propenoyl-CoA + H2O (R03045, EC 4.2.1.17). Catalysed by 3-hydroxyacyl-CoA dehydrogenase / enoyl-CoA hydratase / 3-hydroxybutyryl-CoA epimerase: GFH32_10895.
- Crotonoyl-CoA <=> (S)-3-Hydroxybutanoyl-CoA. (S)-3-Hydroxybutanoyl-CoA <=> Crotonoyl-CoA + H2O (R03026, EC 4.2.1.17). Catalysed by 3-hydroxyacyl-CoA dehydrogenase / enoyl-CoA hydratase / 3-hydroxybutyryl-CoA epimerase: GFH32_10895.
- (S)-3-Hydroxybutanoyl-CoA <=> Acetoacetyl-CoA. (S)-3-Hydroxybutanoyl-CoA + NAD+ <=> Acetoacetyl-CoA + NADH + H+ (R01975, EC 1.1.1.35). Catalysed by 3-hydroxyacyl-CoA dehydrogenase / enoyl-CoA hydratase / 3-hydroxybutyryl-CoA epimerase: GFH32_10895; 3-hydroxyacyl-CoA dehydrogenase: GFH32_15820.
- Acetoacetyl-CoA <=> Acetyl-CoA. 2 Acetyl-CoA <=> CoA + Acetoacetyl-CoA (R00238, EC 2.3.1.16, 2.3.1.9). Catalysed by acetyl-CoA C-acetyltransferase: GFH32_14790; acetyl-CoA acyltransferase: GFH32_15810.
- Oxaloacetate + Acetyl-CoA <=> Citrate. Citrate + CoA <=> Acetyl-CoA + H2O + Oxaloacetate (R00351, EC 2.3.3.1, 2.3.3.5). Catalysed by citrate synthase: GFH32_03690; 2-methylcitrate synthase: prpC.
- Isocitrate <=> Oxalosuccinate. Isocitrate + NADP+ <=> Oxalosuccinate + NADPH + H+ (R01899, EC 1.1.1.42). Catalysed by isocitrate dehydrogenase: GFH32_09445, GFH32_10395.
- Oxalosuccinate <=> 2-Oxoglutarate. Oxalosuccinate <=> 2-Oxoglutarate + CO2 (R00268, EC 1.1.1.42). Catalysed by isocitrate dehydrogenase: GFH32_09445, GFH32_10395.
- 2-Oxoglutarate <=> L-Glutamate. L-Glutamate + NADP+ + H2O <=> 2-Oxoglutarate + Ammonia + NADPH + H+ (R00248, EC 1.4.1.13, 1.4.1.3, 1.4.1.4). Catalysed by glutamate dehydrogenase (NAD(P)+): GFH32_00130; glutamate dehydrogenase (NADP+): GFH32_09990; glutamate synthase (NADPH) large chain: gltB (GFH32_02680); glutamate synthase (NADPH) small chain: gltD (GFH32_02675).
- 5-Oxopentanoate <=> Glutarate. 5-Oxopentanoate + NAD+ + H2O <=> Glutarate + NADH + H+ (R02401, EC 1.2.1.20). Catalysed by succinate-semialdehyde dehydrogenase / glutarate-semialdehyde dehydrogenase: GFH32_14180.
- Glutaryl-CoA <=> Crotonoyl-CoA. Glutaryl-CoA + Electron-transferring flavoprotein <=> Crotonoyl-CoA + Reduced electron-transferring flavoprotein + CO2 (R02488, EC 1.3.8.6). Catalysed by glutaryl-CoA dehydrogenase: GFH32_04190, GFH32_15630.
- L-2-Aminoadipate 6-semialdehyde <=> L-2-Aminoadipate (R13037). Catalysed by L-aminoadipate-semialdehyde dehydrogenase: GFH32_15635.
- Glycine <=> L-Serine. 5,10-Methylenetetrahydrofolate + Glycine + H2O <=> Tetrahydrofolate + L-Serine (R00945, EC 2.1.2.1). Catalysed by glycine hydroxymethyltransferase: GFH32_03065.
- Hydroxypyruvate <=> D-Glycerate. D-Glycerate + NAD+ <=> Hydroxypyruvate + NADH + H+ (R01388, EC 1.1.1.26). Catalysed by glyoxylate reductase: GFH32_12190.
- D-Glycerate <=> 2-Phospho-D-glycerate. D-Glycerate + ATP <=> 2-Phospho-D-glycerate + ADP (R08572, EC 2.7.1.165). Catalysed by glycerate 2-kinase: GFH32_12195.
- 2-Phospho-D-glycerate <=> Phosphoenolpyruvate. 2-Phospho-D-glycerate <=> Phosphoenolpyruvate + H2O (R00658, EC 4.2.1.11). Catalysed by enolase 1/2/3: GFH32_13375.
- Phenylacetic acid <=> Phenylacetyl-CoA. ATP + Phenylacetic acid + CoA <=> AMP + Diphosphate + Phenylacetyl-CoA (R02539, EC 6.2.1.30). Catalysed by phenylacetate-CoA ligase: GFH32_06055.
- Phenylacetyl-CoA <=> 2-(1,2-Epoxy-1,2-dihydrophenyl)acetyl-CoA. Phenylacetyl-CoA + Oxygen + NADPH + H+ <=> 2-(1,2-Epoxy-1,2-dihydrophenyl)acetyl-CoA + H2O + NADP+ (R09838, EC 1.14.13.149). Catalysed by ring-1,2-phenylacetyl-CoA epoxidase subunit PaaE: GFH32_11185.
- 5-Carboxy-2-pentenoyl-CoA <=> (3S)-3-Hydroxyadipyl-CoA. 5-Carboxy-2-pentenoyl-CoA + H2O <=> (3S)-3-Hydroxyadipyl-CoA (R06942, EC 4.2.1.17). Catalysed by 3-hydroxyacyl-CoA dehydrogenase / enoyl-CoA hydratase / 3-hydroxybutyryl-CoA epimerase: GFH32_10895.
- (3S)-3-Hydroxyadipyl-CoA <=> 3-Oxoadipyl-CoA. (3S)-3-Hydroxyadipyl-CoA + NAD+ <=> 3-Oxoadipyl-CoA + NADH + H+ (R06941, EC 1.1.1.35). Catalysed by 3-hydroxyacyl-CoA dehydrogenase / enoyl-CoA hydratase / 3-hydroxybutyryl-CoA epimerase: GFH32_10895.
- 3-Oxoadipyl-CoA <=> Succinyl-CoA. Succinyl-CoA + Acetyl-CoA <=> CoA + 3-Oxoadipyl-CoA (R00829, EC 2.3.1.16). Catalysed by acetyl-CoA acyltransferase: GFH32_15810.
- Coenzyme M 7-mercaptoheptanoylthreonine-phosphate heterodisulfide <=> Coenzyme B + Coenzyme M. Coenzyme M 7-mercaptoheptanoylthreonine-phosphate heterodisulfide + Dihydromethanophenazine <=> Coenzyme B + Coenzyme M + Methanophenazine (R04540, EC 1.8.98.1). Catalysed by heterodisulfide reductase subunit D: GFH32_04735.
- Acetate <=> Acetyl-CoA. ATP + Acetate + CoA <=> AMP + Diphosphate + Acetyl-CoA (R00235, EC 6.2.1.1). Catalysed by acetyl-CoA synthetase: acs (GFH32_02555).
- 10-Formyltetrahydrofolate <=> 5,10-Methenyltetrahydrofolate. 5,10-Methenyltetrahydrofolate + H2O <=> 10-Formyltetrahydrofolate + H+ (R01655, EC 3.5.4.9). Catalysed by methylenetetrahydrofolate dehydrogenase (NADP+) / methenyltetrahydrofolate cyclohydrolase: GFH32_07735.
- 5,10-Methenyltetrahydrofolate <=> 5,10-Methylenetetrahydrofolate. 5,10-Methylenetetrahydrofolate + NADP+ <=> 5,10-Methenyltetrahydrofolate + NADPH (R01220, EC 1.5.1.5). Catalysed by methylenetetrahydrofolate dehydrogenase (NADP+) / methenyltetrahydrofolate cyclohydrolase: GFH32_07735.
- 5,10-Methylenetetrahydrofolate <=> 5-Methyltetrahydrofolate. 5-Methyltetrahydrofolate + NAD+ <=> 5,10-Methylenetetrahydrofolate + NADH + H+ (R07168, EC 1.5.1.54). Catalysed by methylenetetrahydrofolate reductase (NADH): GFH32_15895.
- (2R)-3-Sulfolactate <=> 3-Sulfopyruvate. (2R)-3-Sulfolactate + NAD+ <=> 3-Sulfopyruvate + NADH + H+ (R07136, EC 1.1.1.37). Catalysed by malate dehydrogenase: GFH32_12690.
- D-Galactonate <=> 2-Dehydro-3-deoxy-D-galactonate. D-Galactonate <=> 2-Dehydro-3-deoxy-D-galactonate + H2O (R03033, EC 4.2.1.6). Catalysed by galactonate dehydratase: dgoD (GFH32_16785).
- L-Aspartate <=> 4-Phospho-L-aspartate. ATP + L-Aspartate <=> ADP + 4-Phospho-L-aspartate (R00480, EC 2.7.2.4). Catalysed by aspartate kinase: GFH32_06805, GFH32_08170; bifunctional aspartokinase / homoserine dehydrogenase 1: thrA (GFH32_14040).
- 4-Phospho-L-aspartate <=> L-Aspartate 4-semialdehyde. L-Aspartate 4-semialdehyde + Orthophosphate + NADP+ <=> 4-Phospho-L-aspartate + NADPH + H+ (R02291, EC 1.2.1.11). Catalysed by aspartate-semialdehyde dehydrogenase: GFH32_01590.
- L-Xylulose 5-phosphate <=> L-Ribulose 5-phosphate. L-Ribulose 5-phosphate <=> L-Xylulose 5-phosphate (R03244, EC 5.1.3.22). Catalysed by L-ribulose-5-phosphate 3-epimerase: GFH32_01495.
- D-Fructose 6-phosphate <=> D-Fructose 1,6-bisphosphate. ATP + D-Fructose 6-phosphate <=> ADP + D-Fructose 1,6-bisphosphate (R00756, EC 2.7.1.11). Catalysed by 6-phosphofructokinase 1: pfkA (GFH32_01375), pfkA (GFH32_05310).
- Oxaloacetate <=> Phosphoenolpyruvate. ATP + Oxaloacetate <=> ADP + Phosphoenolpyruvate + CO2 (R00341, EC 4.1.1.49). Catalysed by phosphoenolpyruvate carboxykinase (ATP): pckA (GFH32_05895), pckA (GFH32_11430).
- (S)-Malate <=> Pyruvate + CO2. (S)-Malate + NADP+ <=> Pyruvate + CO2 + NADPH + H+ (R00216, EC 1.1.1.40). Catalysed by malate dehydrogenase (oxaloacetate-decarboxylating)(NADP+): GFH32_02175.
- Nitric oxide <=> Nitrous oxide. 2 Nitric oxide + 2 Ferrocytochrome c + 2 H+ <=> Nitrous oxide + 2 Ferricytochrome c + H2O (R00294, EC 1.7.2.5). Catalysed by nitric oxide reductase subunit B: GFH32_03715.
- Nitrous oxide <=> Nitrogen. Nitrogen + 2 Ferricytochrome c + H2O <=> Nitrous oxide + 2 Ferrocytochrome c + 2 H+ (R02804, EC 1.7.2.4). Catalysed by nitrous-oxide reductase: nosZ (GFH32_12015).
